AGORA2 Escherichia coli KTE69: Alanine and aspartate metabolism
Organism: Escherichia coli KTE69
13 reactions and 20 genes.

- L-alanine ⇌ D-alanine in the cytosol. Alanine Racemase (EC 5.1.1.1), encoded by 1182676.3.2450.peg or 1182676.3.4917.peg. Rhea 20252; KEGG R00401; MetaNetX MNXR95693.
- 2 D-alanine + ATP → ADP + D-Alanyl-D-alanine + H+ + phosphate in the cytosol. D-alanine--D-alanine ligase (EC 6.3.2.4), no gene assigned. MetaNetX MNXR614.
- D-alanine + FAD + H2O → FADH2 + Ammonium + Pyruvate in the cytosol. D-Amino acid dehydrogenase (EC 1.4.99.1), encoded by A1UA_RS13235 or WP_001266908.1. MetaNetX MNXR82105.
- N-acetyl-L-aspartate(2-) + H2O → Acetate + L-aspartate in the cytosol. N-Acetyl-L-Aspartate Amidohydrolase (EC 3.5.1.15), encoded by A1UA_RS16320. MetaNetX MNXR101806.
- L-aspartate + ATP + L-citrulline → AMP + N(omega)-(L-Arginino)succinate + H+ + Diphosphate in the cytosol. Argininosuccinate Synthase (EC 6.3.4.5), encoded by 1182676.3.3952_23.peg. Rhea 10935; KEGG R01954; MetaNetX MNXR95949.
- N(omega)-(L-Arginino)succinate ⇌ L-arginine + Fumarate in the cytosol. Argininosuccinate Lyase (EC 4.3.2.1), encoded by 1182676.3.2492_25.peg or 1182676.3.4817_26.peg. Rhea 24023; KEGG R01086; MetaNetX MNXR95948.
- L-aspartate + ATP + L-glutamine + H2O → AMP + L-asparagine + L-glutamate + H+ + Diphosphate in the cytosol. Asparagine Synthase (Glutamine-Hydrolysing) (EC 6.3.5.4), encoded by 1182676.3.1369_11.peg. Rhea 12231; KEGG R00578; MetaNetX MNXR96059.
- L-aspartate + ATP + Ammonium ⇌ ADP + L-asparagine + H+ + phosphate in the cytosol. L Aspartate ammonia ligase ADP forming, encoded by A1UA_RS07305. MetaNetX MNXR93660.
- L-asparagine + H2O → L-aspartate + Ammonium in the cytosol. L-Asparagine Amidohydrolase / Cyanoamino Acid Metabolism / Nitrogen Metabolism Ec:3.5.1.1 Ec:3.5.1.38, encoded by 1182676.3.1783_16.peg or 1182676.3.3600_15.peg. MetaNetX MNXR81754.
- L-aspartate + ATP + Ammonium → AMP + L-asparagine + H+ + Diphosphate in the cytosol. asparagine synthetase (EC 6.3.1.1), encoded by 1182676.3.4590.peg. MetaNetX MNXR81756.
- L-aspartate → Fumarate + Ammonium in the cytosol. L-aspartase (EC 4.3.1.1), encoded by WP_000069437.1 or A1UA_RS01065. Rhea 16604; KEGG R00490; MetaNetX MNXR96099.
- 2-Oxoglutarate + L-aspartate ⇌ L-glutamate + Oxaloacetate in the cytosol. Aspartate Transaminase (EC 2.6.1.1), encoded by 1182676.3.2166.peg or 1182676.3.2691.peg or 1182676.3.3280.peg. Rhea 21827; KEGG R00355; MetaNetX MNXR96079.
- threo-3-Hydroxy-L-aspartate ⇌ Ammonium + Oxaloacetate in the cytosol. threo-3-hydroxy-L-aspartate ammonia-lyase, encoded by WP_000695027.1 or A1UA_RS18535.